Transport, Outer Membrane Porin in an organism or community that the file does not name
Subsystem of bin23.fa_assembly.RAST.mdl (vicru93/Community-scale-metabolic-modelling-in-AD), a genome-scale metabolic model of an organism or community that the file does not name. It holds 6 reactions and 2 genes.
The model file names no subsystems; reactions are grouped by the subsystem or pathway that their identifiers have in BiGG, VMH, KEGG or MetaCyc, so a group may be only a fragment of its pathway.

1. magnesium transport in/out via permease (no H+) (rxn05616_c0), EC 1.A.35.-.-
   Mg [cytosol] ⇌ Mg [extracellular space]
   Genes: bin23.fa_assembly.RAST.CDS.2497 and bin23.fa_assembly.RAST.CDS.2497_mRNA

2. cobalt (Co+2) transport via diffusion (extracellular to periplasm) (rxn08241_c0)
   Co2+ [cytosol] ⇌ Co2+ [extracellular space]
   Genes: bin23.fa_assembly.RAST.CDS.2497 and bin23.fa_assembly.RAST.CDS.2497_mRNA

3. H2Ot5 (rxn05319_c0)
   H2O [extracellular space] ⇌ H2O [cytosol]

4. acetaldehyde transport via diffusion (extracellular to periplasm) (rxn08032_c0)
   Acetaldehyde [cytosol] ⇌ Acetaldehyde [extracellular space]

5. thiosulfate transport via diffusion (extracellular to periplasm) (rxn09330_c0)
   H2S2O3 [cytosol] ⇌ H2S2O3 [extracellular space]

6. tryptophan uptake (rxn05222_c0)
   L-Tryptophan [extracellular space] → L-Tryptophan [cytosol]

Genes: bin23.fa_assembly.RAST.CDS.2497, bin23.fa_assembly.RAST.CDS.2497_mRNA